Nucleic acid degradation in Homo sapiens
Subsystem of Recon3D_consistent (saracardoso/Metabolic_Models), a genome-scale metabolic model of Homo sapiens. It holds 5 reactions and 4 genes.
The model file names no subsystems; reactions are grouped by the subsystem or pathway that their identifiers have in BiGG, VMH, KEGG or MetaCyc, so a group may be only a fragment of its pathway.

1. 5'-nucleotidase (UMP), lysosome (NTD2l), EC 3.1.3.5
   H2O + UMP => Phosphate + Uridine  (lysosome)
   Genes: ACP2 or ACP3 or ACP6 or ACP5

2. 5'-nucleotidase (GMP), lysosome (NTD9l), EC 3.1.3.5
   GMP + H2O => Guanosine + Phosphate  (lysosome)
   Genes: ACP2 or ACP3 or ACP6 or ACP5

3. 5'-nucleotidase (CMP), lysosome (NTD4l), EC 3.1.3.5, 3.1.3.91
   CMP + H2O => Cytidine + Phosphate  (lysosome)
   Genes: ACP2 or ACP3 or ACP6 or ACP5

4. 5'-nucleotidase (dTMP), lysosomal (NTD5l), EC 3.1.3.35, 3.1.3.89, 3.1.3.5
   DTMP + H2O => Phosphate + Thymidine  (lysosome)
   Genes: ACP2 or ACP3 or ACP6 or ACP5

5. 5'-nucleotidase (AMP), lysosome (NTD7l), EC 3.1.3.5
   AMP + H2O => Adenosine + Phosphate  (lysosome)
   Genes: ACP2 or ACP3 or ACP6 or ACP5